E. coli iJR904 (bioasp/meneco-pp): Arginine and proline metabolism
Organism: an organism or community that the file does not name
33 reactions.
The model file names no subsystems; reactions are grouped by the subsystem or pathway that their identifiers have in BiGG, VMH, KEGG or MetaCyc, so a group may be only a fragment of its pathway.

1. Acetylornithine deacetylase, EC 3.5.1.14, 3.5.1.16
   N2-Acetyl-L-ornithine + H2O -> Acetate + Ornithine  (cytosol)

2. Ornithine carbamoyltransferase, EC 2.1.3.3
   Carbamoyl phosphate + Ornithine <-> H+ + citr-L + Phosphate  (cytosol)

3. Ornithine Decarboxylase, EC 4.1.1.17
   H+ + Ornithine -> Putrescine + CO2  (cytosol)

4. Putrescine Transaminase, EC 2.6.1.29, 2.6.1.82
   2-Oxoglutarate + Putrescine -> glu-L + 4-Aminobutanal  (cytosol)

5. Aminobutyraldehyde dehydrogenase, EC 1.2.1.-, 1.2.1.19, 1.2.1.3
   4-Aminobutanal + H2O + NAD+ -> 2 H+ + 4-Aminobutanoate + NADH  (cytosol)

6. N-acetylglutamate synthase, EC 2.3.1.1
   Acetyl-CoA + glu-L -> H+ + N-Acetyl-L-glutamate + CoA  (cytosol)

7. Acetylglutamate kinase, EC 2.7.2.8
   N-Acetyl-L-glutamate + ATP C10H12N5O13P3 -> ADP C10H12N5O10P2 + N-Acetyl-L-glutamyl 5-phosphate  (cytosol)

8. Acetylornithine transaminase, EC 2.6.1.11
   N2-Acetyl-L-ornithine + 2-Oxoglutarate <-> glu-L + N-Acetyl-L-glutamate 5-semialdehyde  (cytosol)

9. N-acetylornithine deacetylase
   N-Acetyl-L-glutamate 5-semialdehyde + H2O -> L-Glutamate 5-semialdehyde + Acetate  (cytosol)

10. L-glutamate 5-semialdehyde dehydratase (spontaneous)
   L-Glutamate 5-semialdehyde -> H+ + H2O + 1-Pyrroline-5-carboxylate  (cytosol)

11. 1-pyrroline-5-carboxylate dehydrogenase, EC 1.2.1.88, 1.5.1.12
   1-Pyrroline-5-carboxylate + 2 H2O + NAD+ -> H+ + glu-L + NADH  (cytosol)

12. Glutamate 5-kinase, EC 2.7.2.11
   ATP C10H12N5O13P3 + glu-L -> ADP C10H12N5O10P2 + L-Glutamate 5-phosphate  (cytosol)

13. Glutamate-5-semialdehyde dehydrogenase, EC 1.2.1.41
   L-Glutamate 5-phosphate + H+ + NADPH -> L-Glutamate 5-semialdehyde + NADP+ + Phosphate  (cytosol)

14. Pyrroline-5-carboxylate reductase, EC 1.5.1.2
   1-Pyrroline-5-carboxylate + 2 H+ + NADPH -> pro-L + NADP+  (cytosol)

15. Proline dehydrogenase, EC 1.5.-.-, 1.5.99.8
   FAD + pro-L -> H+ + FADH2 + 1-Pyrroline-5-carboxylate  (cytosol)

16. Spermidine synthase, EC 2.5.1.16
   S-Adenosylmethioninamine + Putrescine -> H+ + 5-Methylthioadenosine + Spermidine  (cytosol)

17. Methylthioadenosine nucleosidase, EC 3.2.2.16, 3.2.2.9
   5-Methylthioadenosine + H2O -> Adenine + 5-Methylthio-D-ribose  (cytosol)

18. Spermidine acetyltransferase (N8), EC 2.3.1.57, 2.6.1.29
   Acetyl-CoA + Spermidine -> H+ + N8-Acetylspermidine + CoA  (cytosol)

19. Adenosylmethionine decarboxylase, EC 4.1.1.50
   S-Adenosyl-L-methionine + H+ -> CO2 + S-Adenosylmethioninamine  (cytosol)

20. Aminopropylcadaverine synthase, EC 2.5.1, 2.5.1.16
   1,5-Diaminopentane + S-Adenosylmethioninamine -> H+ + 5-Methylthioadenosine + N-3-aminopropyl-1,5-diaminopentane  (cytosol)

21. Aminopeptidase (pro-gly)
   H2O + L-Prolinylglycine -> pro-L + Glycine  (cytosol)

22. Arginine decarboxylase, EC 4.1.1.19
   arg-L + H+ -> Agmatine + CO2  (periplasm)

23. Argininosuccinate lyase, EC 4.3.2.1
   N(omega)-(L-Arginino)succinate <-> arg-L + Fumarate  (cytosol)

24. Arginine decarboxylase, EC 4.1.1.19
   arg-L + H+ -> CO2 + Agmatine  (cytosol)

25. Agmatinase, EC 3.5.3.11
   Agmatine + H2O -> Urea CH4N2O + Putrescine  (cytosol)

26. Carbamoyl-phosphate synthase (glutamine-hydrolysing), EC 6.3.5.5
   2 ATP C10H12N5O13P3 + gln-L + H2O + Bicarbonate -> 2 ADP C10H12N5O10P2 + 2 H+ + glu-L + Carbamoyl phosphate + Phosphate  (cytosol)

27. Gamma-hydroxybutyrate dehydrogenase (NADH), EC 1.1.1.61
   H+ + NADH + Succinic semialdehyde <-> NAD+ + Gamma-hydroxybutyrate  (cytosol)

28. Succinylarginine dihydrolase, EC 3.5.3.23
   2 H+ + 2 H2O + N2-Succinyl-L-arginine -> N2-Succinyl-L-ornithine + CO2 + 2 Ammonium  (cytosol)

29. Succinylornithine transaminase, EC 2.6.1.81
   2-Oxoglutarate + N2-Succinyl-L-ornithine -> glu-L + N2-Succinyl-L-glutamate 5-semialdehyde  (cytosol)

30. Succinylglutamic semialdehyde dehydrogenase, EC 1.2.1.71
   H2O + NAD+ + N2-Succinyl-L-glutamate 5-semialdehyde -> 2 H+ + N2-Succinyl-L-glutamate + NADH  (cytosol)

31. Succinylglutamate desuccinylase, EC 3.5.1.96
   H2O + N2-Succinyl-L-glutamate -> Succinate + glu-L  (cytosol)

32. Succinate-semialdehyde dehydrogenase (NAD), EC 1.2.1.16, 1.2.1.24
   H2O + NAD+ + Succinic semialdehyde -> Succinate + 2 H+ + NADH  (cytosol)

33. Succinate-semialdehyde dehydrogenase (NADP), EC 1.2.1.16, 1.2.1.79
   H2O + NADP+ + Succinic semialdehyde -> Succinate + 2 H+ + NADPH  (cytosol)